# Cardiolipin Biosynthesis CL(22:6(4Z,7Z,10Z,13Z,16Z,19Z)/18:0/18:0/16:1(9Z)) (SMP0696145)

Organism: Rattus norvegicus
Category: Metabolite Pathway / Metabolic
Propagated by homology from SMP0239275

## Summary
Cardiolipin (CL) is an important component of the inner mitochondrial membrane where it constitutes about 20% of the total lipid composition. It is essential for the optimal function of numerous enzymes that are involved in mitochondrial energy metabolism (Wikipedia). Cardiolipin biosynthesis occurs mainly in the mitochondria, but there also exists an alternative synthesis route for CDP-diacylglycerol that takes place in the endoplasmic reticulum. This second route may supplement this pathway. All membrane-localized enzymes are coloured dark green in the image. First, dihydroxyacetone phosphate (or glycerone phosphate) from glycolysis is used by the cytosolic enzyme glycerol-3-phosphate dehydrogenase [NAD(+)] to synthesize sn-glycerol 3-phosphate. Second, the mitochondrial outer membrane enzyme glycerol-3-phosphate acyltransferase esterifies an acyl-group to the sn-1 position of sn-glycerol 3-phosphate to form 1-acyl-sn-glycerol 3-phosphate (lysophosphatidic acid or LPA). Third, the enzyme 1-acyl-sn-glycerol-3-phosphate acyltransferase converts LPA into phosphatidic acid (PA or 1,2-diacyl-sn-glycerol 3-phosphate) by esterifying an acyl-group to the sn-2 position of the glycerol backbone. PA is then transferred to the inner mitochondrial membrane to continue cardiolipin synthesis. Fourth, magnesium-dependent phosphatidate cytidylyltransferase catalyzes the conversion of PA into CDP-diacylglycerol. Fifth, CDP-diacylglycerol--glycerol-3-phosphate 3-phosphatidyltransferase synthesizes phosphatidylglycerophosphate (PGP). Sixth, phosphatidylglycerophosphatase and protein-tyrosine phosphatase dephosphorylates PGP to form phosphatidylglycerol (PG). Last, cardiolipin synthase catalyzes the synthesis of cardiolipin by transferring a phosphatidyl group from a second CDP-diacylglycerol to PG. It requires a divalent metal cation cofactor.

## References
PMID 15057822, PMID 22673903, PMID 15489334, PMID 15632090